One subsystem of bin_7_metaspades (gzampieri/coco_paper), a genome-scale metabolic model of an organism or community that the file does not name: 20 reactions and 16 genes.
The model file names no subsystems; reactions are grouped by the subsystem or pathway that their identifiers have in BiGG, VMH, KEGG or MetaCyc, so a group may be only a fragment of its pathway.

1. Acetylornithine transaminase, EC 2.6.1.11
   N2-Acetyl-L-ornithine + 2-Oxoglutarate <=> N-Acetyl-L-glutamate 5-semialdehyde + L-Glutamate  (cytosol)
   Genes: bin_7_metaspades__1_46

2. N-acetyl-g-glutamyl-phosphate reductase, EC 1.2.1.38
   N-Acetyl-L-glutamate 5-semialdehyde + Nicotinamide adenine dinucleotide phosphate + Phosphate <=> N-Acetyl-L-glutamyl 5-phosphate + H+ + Nicotinamide adenine dinucleotide phosphate - reduced  (cytosol)
   Genes: bin_7_metaspades__1_43

3. N-acetylornithine deacetylase
   N-Acetyl-L-glutamate 5-semialdehyde + H2O => Acetate + L-Glutamate 5-semialdehyde  (cytosol)

4. L-glutamate 5-semialdehyde dehydratase (spontaneous)
   L-Glutamate 5-semialdehyde => 1-Pyrroline-5-carboxylate + H+ + H2O  (cytosol)
   Genes: none (spontaneous)

5. Pyrroline-5-carboxylate reductase, EC 1.5.1.2
   1-Pyrroline-5-carboxylate + 2 H+ + Nicotinamide adenine dinucleotide phosphate - reduced => Nicotinamide adenine dinucleotide phosphate + L-Proline  (cytosol)
   Genes: bin_7_metaspades__7_33

6. Pyrroline-5-carboxylate reductase(nadh), EC 1.5.99.8
   1-Pyrroline-5-carboxylate + 2 H+ + Nicotinamide adenine dinucleotide - reduced => Nicotinamide adenine dinucleotide + L-Proline  (cytosol)
   Genes: bin_7_metaspades__7_33

7. N-acetylglutamate synthase, EC 2.3.1.1
   Acetyl-CoA + L-Glutamate => N-Acetyl-L-glutamate + Coenzyme A + H+  (cytosol)
   Genes: bin_7_metaspades__1_44

8. Acetylglutamate kinase, EC 2.7.2.8
   N-Acetyl-L-glutamate + ATP => N-Acetyl-L-glutamyl 5-phosphate + ADP  (cytosol)
   Genes: bin_7_metaspades__1_45

9. Glutamate 5-kinase, EC 2.7.2.11
   ATP + L-Glutamate => ADP + L-Glutamate 5-phosphate  (cytosol)
   Genes: bin_7_metaspades__18_19

10. Glutamate-5-semialdehyde dehydrogenase, EC 1.2.1.41
   L-Glutamate 5-phosphate + H+ + Nicotinamide adenine dinucleotide phosphate - reduced => L-Glutamate 5-semialdehyde + Nicotinamide adenine dinucleotide phosphate + Phosphate  (cytosol)
   Genes: bin_7_metaspades__18_18

11. Adenosylmethionine decarboxylase, EC 4.1.1.50
   S-Adenosyl-L-methionine + H+ => S-Adenosylmethioninamine + CO2  (cytosol)
   Genes: bin_7_metaspades__1_287

12. Spermidine synthase, EC 2.5.1.16
   S-Adenosylmethioninamine + Putrescine => 5-Methylthioadenosine + H+ + Spermidine  (cytosol)
   Genes: bin_7_metaspades__1_289

13. Methylthioadenosine nucleosidase, EC 3.2.2.9
   5-Methylthioadenosine + H2O => 5-Methylthio-D-ribose + Adenine  (cytosol)

14. Carbamoyl-phosphate synthase (glutamine-hydrolysing), EC 6.3.5.5
   2 ATP + L-Glutamine + H2O + Bicarbonate => 2 ADP + Carbamoyl phosphate + L-Glutamate + 2 H+ + Phosphate  (cytosol)
   Genes: bin_7_metaspades__1_1 or (bin_7_metaspades__1_1 and bin_7_metaspades__1_2)

15. Ornithine carbamoyltransferase, EC 2.1.3.3
   Carbamoyl phosphate + Ornithine <=> L-Citrulline + H+ + Phosphate  (cytosol)
   Genes: bin_7_metaspades__1_47

16. Argininosuccinate synthase, EC 6.3.4.5
   L-Aspartate + ATP + L-Citrulline => AMP + N(omega)-(L-Arginino)succinate + H+ + Diphosphate  (cytosol)
   Genes: bin_7_metaspades__1_41

17. Argininosuccinate lyase, EC 4.3.2.1
   N(omega)-(L-Arginino)succinate <=> L-Arginine + Fumarate  (cytosol)
   Genes: bin_7_metaspades__1_42

18. Arginine decarboxylase, EC 4.1.1.19
   L-Arginine + H+ => Agmatine + CO2  (cytosol)
   Genes: bin_7_metaspades__1_288

19. Agmatinase, EC 3.5.3.11
   Agmatine + H2O => Putrescine + Urea  (cytosol)
   Genes: bin_7_metaspades__1_290

20. Ornithine Decarboxylase, EC 4.1.1.17
   H+ + Ornithine => CO2 + Putrescine  (cytosol)
   Genes: bin_7_metaspades__1_288

Subsystem: Arginine and proline metabolism